Transport in an organism or community that the file does not name (part 38 of 111)
Subsystem of modelKMX_Inulinase (edkerk/pcSecYeastSpecies), a genome-scale metabolic model of an organism or community that the file does not name. It holds 21474 reactions and 269 genes.
The model file names no subsystems; reactions are grouped by the subsystem or pathway that their identifiers have in BiGG, VMH, KEGG or MetaCyc, so a group may be only a fragment of its pathway.

4766. KLMA 80229 M9 ERAD misfold sec Kar2p complex (KLMA_80229_misfold_ERAD_sec_Kar2p_complex)
   3 H2O[endoplasmic reticulum] + 3 ATP [endoplasmic reticulum] + KLMA_80229_M9 [endoplasmic reticulum] -> 3 H+[endoplasmic reticulum] + 3 phosphate [endoplasmic reticulum] + 3 ADP [endoplasmic reticulum] + KLMA_80229_M9_misf [endoplasmic reticulum]

4767. KLMA_80229_M9_ER demanosylation_s_ERAD3A_sec_Mns1p_complex (KLMA_80229_ERAD3A_sec_Mns1p_complex)
   H2O[endoplasmic reticulum] + KLMA_80229_M9_misf_G1 [endoplasmic reticulum] -> D-mannose [endoplasmic reticulum] + KLMA_80229_M9_misf_G2 [endoplasmic reticulum]

4768. KLMA_80229_M9_ERNG_FL_NG_Htm1p_Pdi1P complex ER demanosylation (KLMA_80229_ERAD4A_sec_Mnl1p_Pdi1p_complex)
   H2O[endoplasmic reticulum] + KLMA_80229_M9_misf_G2 [endoplasmic reticulum] -> D-mannose [endoplasmic reticulum] + KLMA_80229_M9_misf_G3 [endoplasmic reticulum]

4769. KLMA 80229 M9 cycle accumulation sec acc kar2p complex (KLMA_80229_cycle_accumulation_sec_acc_Kar2p_complex)
   30 H2O[endoplasmic reticulum] + 30 ATP [endoplasmic reticulum] + KLMA_80229_M9_misf2 [endoplasmic reticulum] -> 30 H+[endoplasmic reticulum] + 30 phosphate [endoplasmic reticulum] + 30 ADP [endoplasmic reticulum] + KLMA_80229_M9_misfolding_acc [endoplasmic reticulum]

4770. KLMA_80235_GPI_removal of the unsaturated acyl chain at the sn-2 position of diacylglycerol to form lyso-GPI_Per1p (KLMA_80235_GPIRIII_sec_Per1p_complex)
   H2O[endoplasmic reticulum] + KLMA_80235_GPI_G2 [endoplasmic reticulum] -> oleate [endoplasmic reticulum] + KLMA_80235_GPI_G3 [endoplasmic reticulum]

4771. KLMA 80235 GPI G6 GPImisfoldII (KLMA_80235_ERAD5A)
   H2O[endoplasmic reticulum] + KLMA_80235_GPI_G6_misf_G3 [endoplasmic reticulum] -> 6-O-2-O-alpha-D-mannosyl-(1-2)-{alpha-D-mannosyl-2-O-((2-aminoethyl)phosphoryl)-(1-2)-alpha-D-mannosyl-(1-6)-2-O-((2-aminoethyl)phosphoryl)-alpha-D-mannosyl-(1-4)-alpha-D-glucosaminyl}-O-inositol-P-ceramide C (C26) [endoplasmic reticulum] + KLMA_80235_GPI_G6_misf_G4 [endoplasmic reticulum]

4772. KLMA 80235 GPI G6 cycle accumulation sec acc kar2p complex (KLMA_80235_cycle_accumulation_sec_acc_Kar2p_complex)
   70 H2O[endoplasmic reticulum] + 70 ATP [endoplasmic reticulum] + KLMA_80235_GPI_G6_misf2 [endoplasmic reticulum] -> 70 H+[endoplasmic reticulum] + 70 phosphate [endoplasmic reticulum] + 70 ADP [endoplasmic reticulum] + KLMA_80235_GPI_G6_misfolding_acc [endoplasmic reticulum]

4773. KLMA 80238 ERAD misfold sec Kar2p complex (KLMA_80238_misfold_ERAD_sec_Kar2p_complex)
   7 H2O[endoplasmic reticulum] + 7 ATP [endoplasmic reticulum] + KLMA_80238 [endoplasmic reticulum] -> 7 H+[endoplasmic reticulum] + 7 phosphate [endoplasmic reticulum] + 7 ADP [endoplasmic reticulum] + KLMA_80238_misf [endoplasmic reticulum]

4774. KLMA 80238 cycle accumulation sec acc kar2p complex (KLMA_80238_cycle_accumulation_sec_acc_Kar2p_complex)
   70 H2O[endoplasmic reticulum] + 70 ATP [endoplasmic reticulum] + KLMA_80238_misf2 [endoplasmic reticulum] -> 70 H+[endoplasmic reticulum] + 70 phosphate [endoplasmic reticulum] + 70 ADP [endoplasmic reticulum] + KLMA_80238_misfolding_acc [endoplasmic reticulum]

4775. KLMA_80238_s_COPII_normal_ERGL1A_sec_Sec12p_Sar1p_Sec23p_Sec24p_Erv29p_Bet1p_Bos1p_complex Pre budding complex forming for soluble proteins (KLMA_80238_COPII_normal_ERGL1A_sec_Sec12p_Sar1p_Sec23p_Sec24p_Erv29p_Bet1p_Bos1p_complex)
   H2O[endoplasmic reticulum] + GTP [endoplasmic reticulum] + KLMA_80238 [endoplasmic reticulum] -> H+[endoplasmic reticulum] + GDP [endoplasmic reticulum] + phosphate [endoplasmic reticulum] + KLMA_80238_COP_coated [endoplasmic reticulum]

4776. KLMA_80238_COPII_common_ERGLA_Sec12p_Sar1p_Sec23p_Sec24p_Erv29p COPII formation (KLMA_80238_COPII_ERGL_sec_Sec13p_Sec31p_Sec16p_Sed4p_Sec5p_Sec17p_complex)
   KLMA_80238_COP_coated [endoplasmic reticulum] -> KLMA 80238 COP coated [cytoplasm]

4777. KLMA_80238_COPII_common_ERGLA_Ypt1p_Uso1p_bug1p_Bet3p_Bet5p_Trs20p_Trs23p_Trs31p_Trs33p COPII fusion (KLMA_80238_COPII_ERGL_sec_Ypt1p_Uso1p_bug1p_Bet3p_Bet5p_Trs20p_Trs23p_Trs31p_Trs33p_complex)
   H2O [cytoplasm] + GTP [cytoplasm] + KLMA 80238 COP coated [cytoplasm] -> H+ [cytoplasm] + phosphate [cytoplasm] + GDP [cytoplasm] + KLMA_80238[Golgi] [Golgi]

4778. KLMA 80273 ERAD misfold sec Kar2p complex (KLMA_80273_misfold_ERAD_sec_Kar2p_complex)
   14 H2O[endoplasmic reticulum] + 14 ATP [endoplasmic reticulum] + KLMA_80273 [endoplasmic reticulum] -> 14 H+[endoplasmic reticulum] + 14 phosphate [endoplasmic reticulum] + 14 ADP [endoplasmic reticulum] + KLMA_80273_misf [endoplasmic reticulum]

4779. KLMA 80273 cycle accumulation sec acc kar2p complex (KLMA_80273_cycle_accumulation_sec_acc_Kar2p_complex)
   140 H2O[endoplasmic reticulum] + 140 ATP [endoplasmic reticulum] + KLMA_80273_misf2 [endoplasmic reticulum] -> 140 H+[endoplasmic reticulum] + 140 phosphate [endoplasmic reticulum] + 140 ADP [endoplasmic reticulum] + KLMA_80273_misfolding_acc [endoplasmic reticulum]

4780. KLMA_80273_COPII_TransM_ERGL1B_sec_Sec12p_Sar1p_Sec23p_Sec24p_Bet1p_Bos1p_complex Pre budding complex forming for soluble proteins (KLMA_80273_COPII_TransM_ERGL1B_sec_Sec12p_Sar1p_Sec23p_Sec24p_Bet1p_Bos1p_complex)
   H2O[endoplasmic reticulum] + GTP [endoplasmic reticulum] + KLMA_80273 [endoplasmic reticulum] -> H+[endoplasmic reticulum] + GDP [endoplasmic reticulum] + phosphate [endoplasmic reticulum] + KLMA_80273_COP_coated [endoplasmic reticulum]

4781. KLMA_80273_COPII_common_ERGLA_Sec12p_Sar1p_Sec23p_Sec24p_Erv29p COPII formation (KLMA_80273_COPII_ERGL_sec_Sec13p_Sec31p_Sec16p_Sed4p_Sec5p_Sec17p_complex)
   KLMA_80273_COP_coated [endoplasmic reticulum] -> KLMA 80273 COP coated [cytoplasm]

4782. KLMA_80273_COPII_common_ERGLA_Ypt1p_Uso1p_bug1p_Bet3p_Bet5p_Trs20p_Trs23p_Trs31p_Trs33p COPII fusion (KLMA_80273_COPII_ERGL_sec_Ypt1p_Uso1p_bug1p_Bet3p_Bet5p_Trs20p_Trs23p_Trs31p_Trs33p_complex)
   H2O [cytoplasm] + GTP [cytoplasm] + KLMA 80273 COP coated [cytoplasm] -> H+ [cytoplasm] + phosphate [cytoplasm] + GDP [cytoplasm] + KLMA_80273[Golgi] [Golgi]

4783. KLMA_80276_ERNG_FLI_NG_Cwh41p_complex ER Glycan trimming I (KLMA_80276_ERNG_FLI_NG_sec_Cwh41p_complex)
   3 H2O[endoplasmic reticulum] + KLMA_80276_G3M9 [endoplasmic reticulum] -> 3 D-glucose[endoplasmic reticulum] + KLMA_80276_G2M9 [endoplasmic reticulum]

4784. KLMA_80276_ERNG_FLII_NG_Rot2p_complex ER Glycan trimming II (KLMA_80276_ERNG_FLII_NG_sec_Rot2p_complex)
   3 H2O[endoplasmic reticulum] + KLMA_80276_G2M9 [endoplasmic reticulum] -> 3 D-glucose[endoplasmic reticulum] + KLMA_80276_G1M9 [endoplasmic reticulum]

4785. KLMA_80276_ERNG_FLIII_NG_Rot2p_complex ER Glycan trimming III (KLMA_80276_ERNG_FLIII_NG_sec_Rot2p_complex)
   3 H2O[endoplasmic reticulum] + KLMA_80276_G1M9 [endoplasmic reticulum] -> 3 D-glucose[endoplasmic reticulum] + KLMA_80276_M9 [endoplasmic reticulum]

4786. KLMA_80276_ERNG_FLIV_NG_Mns1p_complex ER demanosylation I (KLMA_80276_ERNG_FLIV_NG_sec_Mns1p_complex)
   3 H2O[endoplasmic reticulum] + KLMA_80276_M9 [endoplasmic reticulum] -> 3 D-mannose [endoplasmic reticulum] + KLMA_80276_M8 [endoplasmic reticulum]

4787. KLMA_80276_M8_COPII_TransM_ERGL1B_sec_Sec12p_Sar1p_Sec23p_Sec24p_Bet1p_Bos1p_complex Pre budding complex forming for soluble proteins (KLMA_80276_COPII_TransM_ERGL1B_sec_Sec12p_Sar1p_Sec23p_Sec24p_Bet1p_Bos1p_complex)
   H2O[endoplasmic reticulum] + GTP [endoplasmic reticulum] + KLMA_80276_M8 [endoplasmic reticulum] -> H+[endoplasmic reticulum] + GDP [endoplasmic reticulum] + phosphate [endoplasmic reticulum] + KLMA_80276_M8_COP_coated [endoplasmic reticulum]

4788. KLMA_80276_M8_COPII_common_ERGLA_Sec12p_Sar1p_Sec23p_Sec24p_Erv29p COPII formation (KLMA_80276_COPII_ERGL_sec_Sec13p_Sec31p_Sec16p_Sed4p_Sec5p_Sec17p_complex)
   KLMA_80276_M8_COP_coated [endoplasmic reticulum] -> KLMA 80276 M8 COP coated [cytoplasm]

4789. KLMA_80276_M8_COPII_common_ERGLA_Ypt1p_Uso1p_bug1p_Bet3p_Bet5p_Trs20p_Trs23p_Trs31p_Trs33p COPII fusion (KLMA_80276_COPII_ERGL_sec_Ypt1p_Uso1p_bug1p_Bet3p_Bet5p_Trs20p_Trs23p_Trs31p_Trs33p_complex)
   H2O [cytoplasm] + GTP [cytoplasm] + KLMA 80276 M8 COP coated [cytoplasm] -> H+ [cytoplasm] + phosphate [cytoplasm] + GDP [cytoplasm] + KLMA 80276 M8[Golgi] [Golgi]

4790. KLMA 80276 M9 ERAD misfold sec Kar2p complex (KLMA_80276_misfold_ERAD_sec_Kar2p_complex)
   11 H2O[endoplasmic reticulum] + 11 ATP [endoplasmic reticulum] + KLMA_80276_M9 [endoplasmic reticulum] -> 11 H+[endoplasmic reticulum] + 11 phosphate [endoplasmic reticulum] + 11 ADP [endoplasmic reticulum] + KLMA_80276_M9_misf [endoplasmic reticulum]

4791. KLMA_80122_GPI_the luminal part of the protein is attached to a GPI anchor via a phosphoethanolaminethe luminal part of the protein is attached to a GPI anchor via a phosphoethanolamine_GPIR_complex (KLMA_80122_GPIRI_sec_GPIR_complex)
   6-O-2-O-((2-aminoethyl)phosphoryl)-alpha-D-mannosyl-(1-2)-{alpha-D-mannosyl-2-O-((2-aminoethyl)phosphoryl)-(1-2)-alpha-D-mannosyl-(1-6)-2-O-((2-aminoethyl)phosphoryl)-alpha-D-mannosyl-(1-4)-alpha-D-glucosaminyl}-O-acyl-1-phosphatidyl-1D-myo-inositol [endoplasmic reticulum] + KLMA_80122 [endoplasmic reticulum] -> H2O[endoplasmic reticulum] + KLMA_80122_GPI_G1 [endoplasmic reticulum]

4792. KLMA_80122_GPI_removes the acyl chain from the inositol_Bst1p (KLMA_80122_GPIRII_sec_Bst1p_complex)
   KLMA_80122_GPI_G1 [endoplasmic reticulum] -> palmitate [endoplasmic reticulum membrane] + KLMA_80122_GPI_G2 [endoplasmic reticulum]

4793. KLMA_80276_M9_ER demanosylation_s_ERAD3A_sec_Mns1p_complex (KLMA_80276_ERAD3A_sec_Mns1p_complex)
   3 H2O[endoplasmic reticulum] + KLMA_80276_M9_misf_G1 [endoplasmic reticulum] -> 3 D-mannose [endoplasmic reticulum] + KLMA_80276_M9_misf_G2 [endoplasmic reticulum]

4794. KLMA_80276_M9_ERNG_FL_NG_Htm1p_Pdi1P complex ER demanosylation (KLMA_80276_ERAD4A_sec_Mnl1p_Pdi1p_complex)
   3 H2O[endoplasmic reticulum] + KLMA_80276_M9_misf_G2 [endoplasmic reticulum] -> 3 D-mannose [endoplasmic reticulum] + KLMA_80276_M9_misf_G3 [endoplasmic reticulum]

4795. KLMA 80276 M9 cycle accumulation sec acc kar2p complex (KLMA_80276_cycle_accumulation_sec_acc_Kar2p_complex)
   110 H2O[endoplasmic reticulum] + 110 ATP [endoplasmic reticulum] + KLMA_80276_M9_misf2 [endoplasmic reticulum] -> 110 H+[endoplasmic reticulum] + 110 phosphate [endoplasmic reticulum] + 110 ADP [endoplasmic reticulum] + KLMA_80276_M9_misfolding_acc [endoplasmic reticulum]

4796. KLMA_80292_ERNG_FLI_NG_Cwh41p_complex ER Glycan trimming I (KLMA_80292_ERNG_FLI_NG_sec_Cwh41p_complex)
   H2O[endoplasmic reticulum] + KLMA_80292_G3M9 [endoplasmic reticulum] -> D-glucose[endoplasmic reticulum] + KLMA_80292_G2M9 [endoplasmic reticulum]

4797. KLMA_80292_ERNG_FLII_NG_Rot2p_complex ER Glycan trimming II (KLMA_80292_ERNG_FLII_NG_sec_Rot2p_complex)
   H2O[endoplasmic reticulum] + KLMA_80292_G2M9 [endoplasmic reticulum] -> D-glucose[endoplasmic reticulum] + KLMA_80292_G1M9 [endoplasmic reticulum]

4798. KLMA_80292_ERNG_FLIII_NG_Rot2p_complex ER Glycan trimming III (KLMA_80292_ERNG_FLIII_NG_sec_Rot2p_complex)
   H2O[endoplasmic reticulum] + KLMA_80292_G1M9 [endoplasmic reticulum] -> D-glucose[endoplasmic reticulum] + KLMA_80292_M9 [endoplasmic reticulum]

4799. KLMA_80292_ERNG_FLIV_NG_Mns1p_complex ER demanosylation I (KLMA_80292_ERNG_FLIV_NG_sec_Mns1p_complex)
   H2O[endoplasmic reticulum] + KLMA_80292_M9 [endoplasmic reticulum] -> D-mannose [endoplasmic reticulum] + KLMA_80292_M8 [endoplasmic reticulum]

4800. KLMA_80292_M8_COPII_TransM_ERGL1B_sec_Sec12p_Sar1p_Sec23p_Sec24p_Bet1p_Bos1p_complex Pre budding complex forming for soluble proteins (KLMA_80292_COPII_TransM_ERGL1B_sec_Sec12p_Sar1p_Sec23p_Sec24p_Bet1p_Bos1p_complex)
   H2O[endoplasmic reticulum] + GTP [endoplasmic reticulum] + KLMA_80292_M8 [endoplasmic reticulum] -> H+[endoplasmic reticulum] + GDP [endoplasmic reticulum] + phosphate [endoplasmic reticulum] + KLMA_80292_M8_COP_coated [endoplasmic reticulum]

4801. KLMA_80292_M8_COPII_common_ERGLA_Sec12p_Sar1p_Sec23p_Sec24p_Erv29p COPII formation (KLMA_80292_COPII_ERGL_sec_Sec13p_Sec31p_Sec16p_Sed4p_Sec5p_Sec17p_complex)
   KLMA_80292_M8_COP_coated [endoplasmic reticulum] -> KLMA 80292 M8 COP coated [cytoplasm]

4802. KLMA_80292_M8_COPII_common_ERGLA_Ypt1p_Uso1p_bug1p_Bet3p_Bet5p_Trs20p_Trs23p_Trs31p_Trs33p COPII fusion (KLMA_80292_COPII_ERGL_sec_Ypt1p_Uso1p_bug1p_Bet3p_Bet5p_Trs20p_Trs23p_Trs31p_Trs33p_complex)
   H2O [cytoplasm] + GTP [cytoplasm] + KLMA 80292 M8 COP coated [cytoplasm] -> H+ [cytoplasm] + phosphate [cytoplasm] + GDP [cytoplasm] + KLMA 80292 M8[Golgi] [Golgi]

4803. KLMA 80292 M9 ERAD misfold sec Kar2p complex (KLMA_80292_misfold_ERAD_sec_Kar2p_complex)
   13 H2O[endoplasmic reticulum] + 13 ATP [endoplasmic reticulum] + KLMA_80292_M9 [endoplasmic reticulum] -> 13 H+[endoplasmic reticulum] + 13 phosphate [endoplasmic reticulum] + 13 ADP [endoplasmic reticulum] + KLMA_80292_M9_misf [endoplasmic reticulum]

4804. KLMA_80292_M9_ER demanosylation_s_ERAD3A_sec_Mns1p_complex (KLMA_80292_ERAD3A_sec_Mns1p_complex)
   H2O[endoplasmic reticulum] + KLMA_80292_M9_misf_G1 [endoplasmic reticulum] -> D-mannose [endoplasmic reticulum] + KLMA_80292_M9_misf_G2 [endoplasmic reticulum]

4805. KLMA_80292_M9_ERNG_FL_NG_Htm1p_Pdi1P complex ER demanosylation (KLMA_80292_ERAD4A_sec_Mnl1p_Pdi1p_complex)
   H2O[endoplasmic reticulum] + KLMA_80292_M9_misf_G2 [endoplasmic reticulum] -> D-mannose [endoplasmic reticulum] + KLMA_80292_M9_misf_G3 [endoplasmic reticulum]

4806. KLMA 80292 M9 cycle accumulation sec acc kar2p complex (KLMA_80292_cycle_accumulation_sec_acc_Kar2p_complex)
   130 H2O[endoplasmic reticulum] + 130 ATP [endoplasmic reticulum] + KLMA_80292_M9_misf2 [endoplasmic reticulum] -> 130 H+[endoplasmic reticulum] + 130 phosphate [endoplasmic reticulum] + 130 ADP [endoplasmic reticulum] + KLMA_80292_M9_misfolding_acc [endoplasmic reticulum]

4807. KLMA 80322 OG M1 ERAD misfold sec Kar2p complex (KLMA_80322_misfold_ERAD_sec_Kar2p_complex)
   2 H2O[endoplasmic reticulum] + 2 ATP [endoplasmic reticulum] + KLMA_80322_OG_M1 [endoplasmic reticulum] -> 2 H+[endoplasmic reticulum] + 2 phosphate [endoplasmic reticulum] + 2 ADP [endoplasmic reticulum] + KLMA_80322_OG_M1_misf [endoplasmic reticulum]

4808. KLMA 80322 OG M1 cycle accumulation sec acc kar2p complex (KLMA_80322_cycle_accumulation_sec_acc_Kar2p_complex)
   20 H2O[endoplasmic reticulum] + 20 ATP [endoplasmic reticulum] + KLMA_80322_OG_M1_misf2 [endoplasmic reticulum] -> 20 H+[endoplasmic reticulum] + 20 phosphate [endoplasmic reticulum] + 20 ADP [endoplasmic reticulum] + KLMA_80322_OG_M1_misfolding_acc [endoplasmic reticulum]

4809. KLMA_80322_OG_M1_COPII_TransM_ERGL1B_sec_Sec12p_Sar1p_Sec23p_Sec24p_Bet1p_Bos1p_complex Pre budding complex forming for soluble proteins (KLMA_80322_COPII_TransM_ERGL1B_sec_Sec12p_Sar1p_Sec23p_Sec24p_Bet1p_Bos1p_complex)
   H2O[endoplasmic reticulum] + GTP [endoplasmic reticulum] + KLMA_80322_OG_M1 [endoplasmic reticulum] -> H+[endoplasmic reticulum] + GDP [endoplasmic reticulum] + phosphate [endoplasmic reticulum] + KLMA_80322_OG_M1_COP_coated [endoplasmic reticulum]

4810. KLMA_80322_OG_M1_COPII_common_ERGLA_Sec12p_Sar1p_Sec23p_Sec24p_Erv29p COPII formation (KLMA_80322_COPII_ERGL_sec_Sec13p_Sec31p_Sec16p_Sed4p_Sec5p_Sec17p_complex)
   KLMA_80322_OG_M1_COP_coated [endoplasmic reticulum] -> KLMA 80322 OG M1 COP coated [cytoplasm]

4811. KLMA_80322_OG_M1_COPII_common_ERGLA_Ypt1p_Uso1p_bug1p_Bet3p_Bet5p_Trs20p_Trs23p_Trs31p_Trs33p COPII fusion (KLMA_80322_COPII_ERGL_sec_Ypt1p_Uso1p_bug1p_Bet3p_Bet5p_Trs20p_Trs23p_Trs31p_Trs33p_complex)
   H2O [cytoplasm] + GTP [cytoplasm] + KLMA 80322 OG M1 COP coated [cytoplasm] -> H+ [cytoplasm] + phosphate [cytoplasm] + GDP [cytoplasm] + KLMA 80322 OG M1[Golgi] [Golgi]

4812. KLMA_80337_GPI_removal of the unsaturated acyl chain at the sn-2 position of diacylglycerol to form lyso-GPI_Per1p (KLMA_80337_GPIRIII_sec_Per1p_complex)
   H2O[endoplasmic reticulum] + KLMA_80337_GPI_G2 [endoplasmic reticulum] -> oleate [endoplasmic reticulum] + KLMA_80337_GPI_G3 [endoplasmic reticulum]

4813. KLMA 80337 GPI G6 GPImisfoldII (KLMA_80337_ERAD5A)
   H2O[endoplasmic reticulum] + KLMA_80337_GPI_G6_misf_G3 [endoplasmic reticulum] -> 6-O-2-O-alpha-D-mannosyl-(1-2)-{alpha-D-mannosyl-2-O-((2-aminoethyl)phosphoryl)-(1-2)-alpha-D-mannosyl-(1-6)-2-O-((2-aminoethyl)phosphoryl)-alpha-D-mannosyl-(1-4)-alpha-D-glucosaminyl}-O-inositol-P-ceramide C (C26) [endoplasmic reticulum] + KLMA_80337_GPI_G6_misf_G4 [endoplasmic reticulum]

4814. KLMA 80337 GPI G6 cycle accumulation sec acc kar2p complex (KLMA_80337_cycle_accumulation_sec_acc_Kar2p_complex)
   20 H2O[endoplasmic reticulum] + 20 ATP [endoplasmic reticulum] + KLMA_80337_GPI_G6_misf2 [endoplasmic reticulum] -> 20 H+[endoplasmic reticulum] + 20 phosphate [endoplasmic reticulum] + 20 ADP [endoplasmic reticulum] + KLMA_80337_GPI_G6_misfolding_acc [endoplasmic reticulum]

4815. KLMA_80379_ERNG_FLI_NG_Cwh41p_complex ER Glycan trimming I (KLMA_80379_ERNG_FLI_NG_sec_Cwh41p_complex)
   H2O[endoplasmic reticulum] + KLMA_80379_G3M9 [endoplasmic reticulum] -> D-glucose[endoplasmic reticulum] + KLMA_80379_G2M9 [endoplasmic reticulum]

4816. KLMA_80379_ERNG_FLII_NG_Rot2p_complex ER Glycan trimming II (KLMA_80379_ERNG_FLII_NG_sec_Rot2p_complex)
   H2O[endoplasmic reticulum] + KLMA_80379_G2M9 [endoplasmic reticulum] -> D-glucose[endoplasmic reticulum] + KLMA_80379_G1M9 [endoplasmic reticulum]

4817. KLMA_80379_ERNG_FLIII_NG_Rot2p_complex ER Glycan trimming III (KLMA_80379_ERNG_FLIII_NG_sec_Rot2p_complex)
   H2O[endoplasmic reticulum] + KLMA_80379_G1M9 [endoplasmic reticulum] -> D-glucose[endoplasmic reticulum] + KLMA_80379_M9 [endoplasmic reticulum]

4818. KLMA_80379_ERNG_FLIV_NG_Mns1p_complex ER demanosylation I (KLMA_80379_ERNG_FLIV_NG_sec_Mns1p_complex)
   H2O[endoplasmic reticulum] + KLMA_80379_M9 [endoplasmic reticulum] -> D-mannose [endoplasmic reticulum] + KLMA_80379_M8 [endoplasmic reticulum]

4819. KLMA_80379_M8_COPII_TransM_ERGL1B_sec_Sec12p_Sar1p_Sec23p_Sec24p_Bet1p_Bos1p_complex Pre budding complex forming for soluble proteins (KLMA_80379_COPII_TransM_ERGL1B_sec_Sec12p_Sar1p_Sec23p_Sec24p_Bet1p_Bos1p_complex)
   H2O[endoplasmic reticulum] + GTP [endoplasmic reticulum] + KLMA_80379_M8 [endoplasmic reticulum] -> H+[endoplasmic reticulum] + GDP [endoplasmic reticulum] + phosphate [endoplasmic reticulum] + KLMA_80379_M8_COP_coated [endoplasmic reticulum]

4820. KLMA_80379_M8_COPII_common_ERGLA_Sec12p_Sar1p_Sec23p_Sec24p_Erv29p COPII formation (KLMA_80379_COPII_ERGL_sec_Sec13p_Sec31p_Sec16p_Sed4p_Sec5p_Sec17p_complex)
   KLMA_80379_M8_COP_coated [endoplasmic reticulum] -> KLMA 80379 M8 COP coated [cytoplasm]

4821. KLMA_80379_M8_COPII_common_ERGLA_Ypt1p_Uso1p_bug1p_Bet3p_Bet5p_Trs20p_Trs23p_Trs31p_Trs33p COPII fusion (KLMA_80379_COPII_ERGL_sec_Ypt1p_Uso1p_bug1p_Bet3p_Bet5p_Trs20p_Trs23p_Trs31p_Trs33p_complex)
   H2O [cytoplasm] + GTP [cytoplasm] + KLMA 80379 M8 COP coated [cytoplasm] -> H+ [cytoplasm] + phosphate [cytoplasm] + GDP [cytoplasm] + KLMA 80379 M8[Golgi] [Golgi]

4822. KLMA 80379 M9 ERAD misfold sec Kar2p complex (KLMA_80379_misfold_ERAD_sec_Kar2p_complex)
   12 H2O[endoplasmic reticulum] + 12 ATP [endoplasmic reticulum] + KLMA_80379_M9 [endoplasmic reticulum] -> 12 H+[endoplasmic reticulum] + 12 phosphate [endoplasmic reticulum] + 12 ADP [endoplasmic reticulum] + KLMA_80379_M9_misf [endoplasmic reticulum]

4823. KLMA_80379_M9_ER demanosylation_s_ERAD3A_sec_Mns1p_complex (KLMA_80379_ERAD3A_sec_Mns1p_complex)
   H2O[endoplasmic reticulum] + KLMA_80379_M9_misf_G1 [endoplasmic reticulum] -> D-mannose [endoplasmic reticulum] + KLMA_80379_M9_misf_G2 [endoplasmic reticulum]

4824. KLMA_80379_M9_ERNG_FL_NG_Htm1p_Pdi1P complex ER demanosylation (KLMA_80379_ERAD4A_sec_Mnl1p_Pdi1p_complex)
   H2O[endoplasmic reticulum] + KLMA_80379_M9_misf_G2 [endoplasmic reticulum] -> D-mannose [endoplasmic reticulum] + KLMA_80379_M9_misf_G3 [endoplasmic reticulum]

4825. KLMA 80379 M9 cycle accumulation sec acc kar2p complex (KLMA_80379_cycle_accumulation_sec_acc_Kar2p_complex)
   120 H2O[endoplasmic reticulum] + 120 ATP [endoplasmic reticulum] + KLMA_80379_M9_misf2 [endoplasmic reticulum] -> 120 H+[endoplasmic reticulum] + 120 phosphate [endoplasmic reticulum] + 120 ADP [endoplasmic reticulum] + KLMA_80379_M9_misfolding_acc [endoplasmic reticulum]

4826. KLMA 80389 ERAD misfold sec Kar2p complex (KLMA_80389_misfold_ERAD_sec_Kar2p_complex)
   14 H2O[endoplasmic reticulum] + 14 ATP [endoplasmic reticulum] + KLMA_80389 [endoplasmic reticulum] -> 14 H+[endoplasmic reticulum] + 14 phosphate [endoplasmic reticulum] + 14 ADP [endoplasmic reticulum] + KLMA_80389_misf [endoplasmic reticulum]

4827. KLMA 80389 cycle accumulation sec acc kar2p complex (KLMA_80389_cycle_accumulation_sec_acc_Kar2p_complex)
   140 H2O[endoplasmic reticulum] + 140 ATP [endoplasmic reticulum] + KLMA_80389_misf2 [endoplasmic reticulum] -> 140 H+[endoplasmic reticulum] + 140 phosphate [endoplasmic reticulum] + 140 ADP [endoplasmic reticulum] + KLMA_80389_misfolding_acc [endoplasmic reticulum]

4828. KLMA_80389_COPII_TransM_ERGL1B_sec_Sec12p_Sar1p_Sec23p_Sec24p_Bet1p_Bos1p_complex Pre budding complex forming for soluble proteins (KLMA_80389_COPII_TransM_ERGL1B_sec_Sec12p_Sar1p_Sec23p_Sec24p_Bet1p_Bos1p_complex)
   H2O[endoplasmic reticulum] + GTP [endoplasmic reticulum] + KLMA_80389 [endoplasmic reticulum] -> H+[endoplasmic reticulum] + GDP [endoplasmic reticulum] + phosphate [endoplasmic reticulum] + KLMA_80389_COP_coated [endoplasmic reticulum]

4829. KLMA_80389_COPII_common_ERGLA_Sec12p_Sar1p_Sec23p_Sec24p_Erv29p COPII formation (KLMA_80389_COPII_ERGL_sec_Sec13p_Sec31p_Sec16p_Sed4p_Sec5p_Sec17p_complex)
   KLMA_80389_COP_coated [endoplasmic reticulum] -> KLMA 80389 COP coated [cytoplasm]

4830. KLMA_80389_COPII_common_ERGLA_Ypt1p_Uso1p_bug1p_Bet3p_Bet5p_Trs20p_Trs23p_Trs31p_Trs33p COPII fusion (KLMA_80389_COPII_ERGL_sec_Ypt1p_Uso1p_bug1p_Bet3p_Bet5p_Trs20p_Trs23p_Trs31p_Trs33p_complex)
   H2O [cytoplasm] + GTP [cytoplasm] + KLMA 80389 COP coated [cytoplasm] -> H+ [cytoplasm] + phosphate [cytoplasm] + GDP [cytoplasm] + KLMA_80389[Golgi] [Golgi]

4831. KLMA 80411 ERAD misfold sec Kar2p complex (KLMA_80411_misfold_ERAD_sec_Kar2p_complex)
   14 H2O[endoplasmic reticulum] + 14 ATP [endoplasmic reticulum] + KLMA_80411 [endoplasmic reticulum] -> 14 H+[endoplasmic reticulum] + 14 phosphate [endoplasmic reticulum] + 14 ADP [endoplasmic reticulum] + KLMA_80411_misf [endoplasmic reticulum]

4832. KLMA 80411 cycle accumulation sec acc kar2p complex (KLMA_80411_cycle_accumulation_sec_acc_Kar2p_complex)
   140 H2O[endoplasmic reticulum] + 140 ATP [endoplasmic reticulum] + KLMA_80411_misf2 [endoplasmic reticulum] -> 140 H+[endoplasmic reticulum] + 140 phosphate [endoplasmic reticulum] + 140 ADP [endoplasmic reticulum] + KLMA_80411_misfolding_acc [endoplasmic reticulum]

4833. KLMA_80411_COPII_TransM_ERGL1B_sec_Sec12p_Sar1p_Sec23p_Sec24p_Bet1p_Bos1p_complex Pre budding complex forming for soluble proteins (KLMA_80411_COPII_TransM_ERGL1B_sec_Sec12p_Sar1p_Sec23p_Sec24p_Bet1p_Bos1p_complex)
   H2O[endoplasmic reticulum] + GTP [endoplasmic reticulum] + KLMA_80411 [endoplasmic reticulum] -> H+[endoplasmic reticulum] + GDP [endoplasmic reticulum] + phosphate [endoplasmic reticulum] + KLMA_80411_COP_coated [endoplasmic reticulum]

4834. KLMA_80411_COPII_common_ERGLA_Sec12p_Sar1p_Sec23p_Sec24p_Erv29p COPII formation (KLMA_80411_COPII_ERGL_sec_Sec13p_Sec31p_Sec16p_Sed4p_Sec5p_Sec17p_complex)
   KLMA_80411_COP_coated [endoplasmic reticulum] -> KLMA 80411 COP coated [cytoplasm]

4835. KLMA_80411_COPII_common_ERGLA_Ypt1p_Uso1p_bug1p_Bet3p_Bet5p_Trs20p_Trs23p_Trs31p_Trs33p COPII fusion (KLMA_80411_COPII_ERGL_sec_Ypt1p_Uso1p_bug1p_Bet3p_Bet5p_Trs20p_Trs23p_Trs31p_Trs33p_complex)
   H2O [cytoplasm] + GTP [cytoplasm] + KLMA 80411 COP coated [cytoplasm] -> H+ [cytoplasm] + phosphate [cytoplasm] + GDP [cytoplasm] + KLMA_80411[Golgi] [Golgi]

4836. KLMA_80415_ERNG_FLI_NG_Cwh41p_complex ER Glycan trimming I (KLMA_80415_ERNG_FLI_NG_sec_Cwh41p_complex)
   8 H2O[endoplasmic reticulum] + KLMA_80415_G3M9 [endoplasmic reticulum] -> 8 D-glucose[endoplasmic reticulum] + KLMA_80415_G2M9 [endoplasmic reticulum]

4837. KLMA_80415_ERNG_FLII_NG_Rot2p_complex ER Glycan trimming II (KLMA_80415_ERNG_FLII_NG_sec_Rot2p_complex)
   8 H2O[endoplasmic reticulum] + KLMA_80415_G2M9 [endoplasmic reticulum] -> 8 D-glucose[endoplasmic reticulum] + KLMA_80415_G1M9 [endoplasmic reticulum]

4838. KLMA_80415_ERNG_FLIII_NG_Rot2p_complex ER Glycan trimming III (KLMA_80415_ERNG_FLIII_NG_sec_Rot2p_complex)
   8 H2O[endoplasmic reticulum] + KLMA_80415_G1M9 [endoplasmic reticulum] -> 8 D-glucose[endoplasmic reticulum] + KLMA_80415_M9 [endoplasmic reticulum]

4839. KLMA_80415_ERNG_FLIV_NG_Mns1p_complex ER demanosylation I (KLMA_80415_ERNG_FLIV_NG_sec_Mns1p_complex)
   8 H2O[endoplasmic reticulum] + KLMA_80415_M9 [endoplasmic reticulum] -> 8 D-mannose [endoplasmic reticulum] + KLMA_80415_M8 [endoplasmic reticulum]

4840. KLMA_80415_M8_COPII_TransM_ERGL1B_sec_Sec12p_Sar1p_Sec23p_Sec24p_Bet1p_Bos1p_complex Pre budding complex forming for soluble proteins (KLMA_80415_COPII_TransM_ERGL1B_sec_Sec12p_Sar1p_Sec23p_Sec24p_Bet1p_Bos1p_complex)
   H2O[endoplasmic reticulum] + GTP [endoplasmic reticulum] + KLMA_80415_M8 [endoplasmic reticulum] -> H+[endoplasmic reticulum] + GDP [endoplasmic reticulum] + phosphate [endoplasmic reticulum] + KLMA_80415_M8_COP_coated [endoplasmic reticulum]

4841. KLMA_80415_M8_COPII_common_ERGLA_Sec12p_Sar1p_Sec23p_Sec24p_Erv29p COPII formation (KLMA_80415_COPII_ERGL_sec_Sec13p_Sec31p_Sec16p_Sed4p_Sec5p_Sec17p_complex)
   KLMA_80415_M8_COP_coated [endoplasmic reticulum] -> KLMA 80415 M8 COP coated [cytoplasm]

4842. KLMA_80415_M8_COPII_common_ERGLA_Ypt1p_Uso1p_bug1p_Bet3p_Bet5p_Trs20p_Trs23p_Trs31p_Trs33p COPII fusion (KLMA_80415_COPII_ERGL_sec_Ypt1p_Uso1p_bug1p_Bet3p_Bet5p_Trs20p_Trs23p_Trs31p_Trs33p_complex)
   H2O [cytoplasm] + GTP [cytoplasm] + KLMA 80415 M8 COP coated [cytoplasm] -> H+ [cytoplasm] + phosphate [cytoplasm] + GDP [cytoplasm] + KLMA 80415 M8[Golgi] [Golgi]

4843. KLMA 80415 M9 ERAD misfold sec Kar2p complex (KLMA_80415_misfold_ERAD_sec_Kar2p_complex)
   33 H2O[endoplasmic reticulum] + 33 ATP [endoplasmic reticulum] + KLMA_80415_M9 [endoplasmic reticulum] -> 33 H+[endoplasmic reticulum] + 33 phosphate [endoplasmic reticulum] + 33 ADP [endoplasmic reticulum] + KLMA_80415_M9_misf [endoplasmic reticulum]

4844. KLMA_80415_M9_ER demanosylation_s_ERAD3A_sec_Mns1p_complex (KLMA_80415_ERAD3A_sec_Mns1p_complex)
   8 H2O[endoplasmic reticulum] + KLMA_80415_M9_misf_G1 [endoplasmic reticulum] -> 8 D-mannose [endoplasmic reticulum] + KLMA_80415_M9_misf_G2 [endoplasmic reticulum]

4845. KLMA_80415_M9_ERNG_FL_NG_Htm1p_Pdi1P complex ER demanosylation (KLMA_80415_ERAD4A_sec_Mnl1p_Pdi1p_complex)
   8 H2O[endoplasmic reticulum] + KLMA_80415_M9_misf_G2 [endoplasmic reticulum] -> 8 D-mannose [endoplasmic reticulum] + KLMA_80415_M9_misf_G3 [endoplasmic reticulum]

4846. KLMA 80415 M9 cycle accumulation sec acc kar2p complex (KLMA_80415_cycle_accumulation_sec_acc_Kar2p_complex)
   330 H2O[endoplasmic reticulum] + 330 ATP [endoplasmic reticulum] + KLMA_80415_M9_misf2 [endoplasmic reticulum] -> 330 H+[endoplasmic reticulum] + 330 phosphate [endoplasmic reticulum] + 330 ADP [endoplasmic reticulum] + KLMA_80415_M9_misfolding_acc [endoplasmic reticulum]

4847. KLMA 80416 ERAD misfold sec Kar2p complex (KLMA_80416_misfold_ERAD_sec_Kar2p_complex)
   13 H2O[endoplasmic reticulum] + 13 ATP [endoplasmic reticulum] + KLMA_80416 [endoplasmic reticulum] -> 13 H+[endoplasmic reticulum] + 13 phosphate [endoplasmic reticulum] + 13 ADP [endoplasmic reticulum] + KLMA_80416_misf [endoplasmic reticulum]

4848. KLMA 80416 cycle accumulation sec acc kar2p complex (KLMA_80416_cycle_accumulation_sec_acc_Kar2p_complex)
   130 H2O[endoplasmic reticulum] + 130 ATP [endoplasmic reticulum] + KLMA_80416_misf2 [endoplasmic reticulum] -> 130 H+[endoplasmic reticulum] + 130 phosphate [endoplasmic reticulum] + 130 ADP [endoplasmic reticulum] + KLMA_80416_misfolding_acc [endoplasmic reticulum]

4849. KLMA_80416_COPII_TransM_ERGL1B_sec_Sec12p_Sar1p_Sec23p_Sec24p_Bet1p_Bos1p_complex Pre budding complex forming for soluble proteins (KLMA_80416_COPII_TransM_ERGL1B_sec_Sec12p_Sar1p_Sec23p_Sec24p_Bet1p_Bos1p_complex)
   H2O[endoplasmic reticulum] + GTP [endoplasmic reticulum] + KLMA_80416 [endoplasmic reticulum] -> H+[endoplasmic reticulum] + GDP [endoplasmic reticulum] + phosphate [endoplasmic reticulum] + KLMA_80416_COP_coated [endoplasmic reticulum]

4850. KLMA_80416_COPII_common_ERGLA_Sec12p_Sar1p_Sec23p_Sec24p_Erv29p COPII formation (KLMA_80416_COPII_ERGL_sec_Sec13p_Sec31p_Sec16p_Sed4p_Sec5p_Sec17p_complex)
   KLMA_80416_COP_coated [endoplasmic reticulum] -> KLMA 80416 COP coated [cytoplasm]

4851. KLMA_80416_COPII_common_ERGLA_Ypt1p_Uso1p_bug1p_Bet3p_Bet5p_Trs20p_Trs23p_Trs31p_Trs33p COPII fusion (KLMA_80416_COPII_ERGL_sec_Ypt1p_Uso1p_bug1p_Bet3p_Bet5p_Trs20p_Trs23p_Trs31p_Trs33p_complex)
   H2O [cytoplasm] + GTP [cytoplasm] + KLMA 80416 COP coated [cytoplasm] -> H+ [cytoplasm] + phosphate [cytoplasm] + GDP [cytoplasm] + KLMA_80416[Golgi] [Golgi]

4852. KLMA 80427 ERAD misfold sec Kar2p complex (KLMA_80427_misfold_ERAD_sec_Kar2p_complex)
   13 H2O[endoplasmic reticulum] + 13 ATP [endoplasmic reticulum] + KLMA_80427 [endoplasmic reticulum] -> 13 H+[endoplasmic reticulum] + 13 phosphate [endoplasmic reticulum] + 13 ADP [endoplasmic reticulum] + KLMA_80427_misf [endoplasmic reticulum]

4853. KLMA 80427 cycle accumulation sec acc kar2p complex (KLMA_80427_cycle_accumulation_sec_acc_Kar2p_complex)
   130 H2O[endoplasmic reticulum] + 130 ATP [endoplasmic reticulum] + KLMA_80427_misf2 [endoplasmic reticulum] -> 130 H+[endoplasmic reticulum] + 130 phosphate [endoplasmic reticulum] + 130 ADP [endoplasmic reticulum] + KLMA_80427_misfolding_acc [endoplasmic reticulum]

4854. KLMA_80427_COPII_TransM_ERGL1B_sec_Sec12p_Sar1p_Sec23p_Sec24p_Bet1p_Bos1p_complex Pre budding complex forming for soluble proteins (KLMA_80427_COPII_TransM_ERGL1B_sec_Sec12p_Sar1p_Sec23p_Sec24p_Bet1p_Bos1p_complex)
   H2O[endoplasmic reticulum] + GTP [endoplasmic reticulum] + KLMA_80427 [endoplasmic reticulum] -> H+[endoplasmic reticulum] + GDP [endoplasmic reticulum] + phosphate [endoplasmic reticulum] + KLMA_80427_COP_coated [endoplasmic reticulum]

4855. KLMA_80427_COPII_common_ERGLA_Sec12p_Sar1p_Sec23p_Sec24p_Erv29p COPII formation (KLMA_80427_COPII_ERGL_sec_Sec13p_Sec31p_Sec16p_Sed4p_Sec5p_Sec17p_complex)
   KLMA_80427_COP_coated [endoplasmic reticulum] -> KLMA 80427 COP coated [cytoplasm]

4856. KLMA_80427_COPII_common_ERGLA_Ypt1p_Uso1p_bug1p_Bet3p_Bet5p_Trs20p_Trs23p_Trs31p_Trs33p COPII fusion (KLMA_80427_COPII_ERGL_sec_Ypt1p_Uso1p_bug1p_Bet3p_Bet5p_Trs20p_Trs23p_Trs31p_Trs33p_complex)
   H2O [cytoplasm] + GTP [cytoplasm] + KLMA 80427 COP coated [cytoplasm] -> H+ [cytoplasm] + phosphate [cytoplasm] + GDP [cytoplasm] + KLMA_80427[Golgi] [Golgi]

4857. KLMA 90002 OG M1 ERAD misfold sec Kar2p complex (KLMA_90002_misfold_ERAD_sec_Kar2p_complex)
   6 H2O[endoplasmic reticulum] + 6 ATP [endoplasmic reticulum] + KLMA_90002_OG_M1 [endoplasmic reticulum] -> 6 H+[endoplasmic reticulum] + 6 phosphate [endoplasmic reticulum] + 6 ADP [endoplasmic reticulum] + KLMA_90002_OG_M1_misf [endoplasmic reticulum]

4858. KLMA_80235_GPI_the luminal part of the protein is attached to a GPI anchor via a phosphoethanolaminethe luminal part of the protein is attached to a GPI anchor via a phosphoethanolamine_GPIR_complex (KLMA_80235_GPIRI_sec_GPIR_complex)
   6-O-2-O-((2-aminoethyl)phosphoryl)-alpha-D-mannosyl-(1-2)-{alpha-D-mannosyl-2-O-((2-aminoethyl)phosphoryl)-(1-2)-alpha-D-mannosyl-(1-6)-2-O-((2-aminoethyl)phosphoryl)-alpha-D-mannosyl-(1-4)-alpha-D-glucosaminyl}-O-acyl-1-phosphatidyl-1D-myo-inositol [endoplasmic reticulum] + KLMA_80235 [endoplasmic reticulum] -> H2O[endoplasmic reticulum] + KLMA_80235_GPI_G1 [endoplasmic reticulum]

4859. KLMA_80235_GPI_removes the acyl chain from the inositol_Bst1p (KLMA_80235_GPIRII_sec_Bst1p_complex)
   KLMA_80235_GPI_G1 [endoplasmic reticulum] -> palmitate [endoplasmic reticulum membrane] + KLMA_80235_GPI_G2 [endoplasmic reticulum]

4860. KLMA 90002 OG M1 cycle accumulation sec acc kar2p complex (KLMA_90002_cycle_accumulation_sec_acc_Kar2p_complex)
   60 H2O[endoplasmic reticulum] + 60 ATP [endoplasmic reticulum] + KLMA_90002_OG_M1_misf2 [endoplasmic reticulum] -> 60 H+[endoplasmic reticulum] + 60 phosphate [endoplasmic reticulum] + 60 ADP [endoplasmic reticulum] + KLMA_90002_OG_M1_misfolding_acc [endoplasmic reticulum]

4861. KLMA_90002_OG_M1_COPII_TransM_ERGL1B_sec_Sec12p_Sar1p_Sec23p_Sec24p_Bet1p_Bos1p_complex Pre budding complex forming for soluble proteins (KLMA_90002_COPII_TransM_ERGL1B_sec_Sec12p_Sar1p_Sec23p_Sec24p_Bet1p_Bos1p_complex)
   H2O[endoplasmic reticulum] + GTP [endoplasmic reticulum] + KLMA_90002_OG_M1 [endoplasmic reticulum] -> H+[endoplasmic reticulum] + GDP [endoplasmic reticulum] + phosphate [endoplasmic reticulum] + KLMA_90002_OG_M1_COP_coated [endoplasmic reticulum]

4862. KLMA_90002_OG_M1_COPII_common_ERGLA_Sec12p_Sar1p_Sec23p_Sec24p_Erv29p COPII formation (KLMA_90002_COPII_ERGL_sec_Sec13p_Sec31p_Sec16p_Sed4p_Sec5p_Sec17p_complex)
   KLMA_90002_OG_M1_COP_coated [endoplasmic reticulum] -> KLMA 90002 OG M1 COP coated [cytoplasm]

4863. KLMA_90002_OG_M1_COPII_common_ERGLA_Ypt1p_Uso1p_bug1p_Bet3p_Bet5p_Trs20p_Trs23p_Trs31p_Trs33p COPII fusion (KLMA_90002_COPII_ERGL_sec_Ypt1p_Uso1p_bug1p_Bet3p_Bet5p_Trs20p_Trs23p_Trs31p_Trs33p_complex)
   H2O [cytoplasm] + GTP [cytoplasm] + KLMA 90002 OG M1 COP coated [cytoplasm] -> H+ [cytoplasm] + phosphate [cytoplasm] + GDP [cytoplasm] + KLMA 90002 OG M1[Golgi] [Golgi]

4864. KLMA_90003_OG_M1_ERNG_FLI_NG_Cwh41p_complex ER Glycan trimming I (KLMA_90003_ERNG_FLI_NG_sec_Cwh41p_complex)
   H2O[endoplasmic reticulum] + KLMA_90003_OG_M1_G3M9 [endoplasmic reticulum] -> D-glucose[endoplasmic reticulum] + KLMA_90003_OG_M1_G2M9 [endoplasmic reticulum]

4865. KLMA_90003_OG_M1_ERNG_FLII_NG_Rot2p_complex ER Glycan trimming II (KLMA_90003_ERNG_FLII_NG_sec_Rot2p_complex)
   H2O[endoplasmic reticulum] + KLMA_90003_OG_M1_G2M9 [endoplasmic reticulum] -> D-glucose[endoplasmic reticulum] + KLMA_90003_OG_M1_G1M9 [endoplasmic reticulum]

4866. KLMA_90003_OG_M1_ERNG_FLIII_NG_Rot2p_complex ER Glycan trimming III (KLMA_90003_ERNG_FLIII_NG_sec_Rot2p_complex)
   H2O[endoplasmic reticulum] + KLMA_90003_OG_M1_G1M9 [endoplasmic reticulum] -> D-glucose[endoplasmic reticulum] + KLMA_90003_OG_M1_M9 [endoplasmic reticulum]

4867. KLMA_90003_OG_M1_ERNG_FLIV_NG_Mns1p_complex ER demanosylation I (KLMA_90003_ERNG_FLIV_NG_sec_Mns1p_complex)
   H2O[endoplasmic reticulum] + KLMA_90003_OG_M1_M9 [endoplasmic reticulum] -> D-mannose [endoplasmic reticulum] + KLMA_90003_OG_M1_M8 [endoplasmic reticulum]

4868. KLMA_90003_OG_M1_M8_COPII_TransM_ERGL1B_sec_Sec12p_Sar1p_Sec23p_Sec24p_Bet1p_Bos1p_complex Pre budding complex forming for soluble proteins (KLMA_90003_COPII_TransM_ERGL1B_sec_Sec12p_Sar1p_Sec23p_Sec24p_Bet1p_Bos1p_complex)
   H2O[endoplasmic reticulum] + GTP [endoplasmic reticulum] + KLMA_90003_OG_M1_M8 [endoplasmic reticulum] -> H+[endoplasmic reticulum] + GDP [endoplasmic reticulum] + phosphate [endoplasmic reticulum] + KLMA_90003_OG_M1_M8_COP_coated [endoplasmic reticulum]

4869. KLMA_90003_OG_M1_M8_COPII_common_ERGLA_Sec12p_Sar1p_Sec23p_Sec24p_Erv29p COPII formation (KLMA_90003_COPII_ERGL_sec_Sec13p_Sec31p_Sec16p_Sed4p_Sec5p_Sec17p_complex)
   KLMA_90003_OG_M1_M8_COP_coated [endoplasmic reticulum] -> KLMA 90003 OG M1 M8 COP coated [cytoplasm]

4870. KLMA_90003_OG_M1_M8_COPII_common_ERGLA_Ypt1p_Uso1p_bug1p_Bet3p_Bet5p_Trs20p_Trs23p_Trs31p_Trs33p COPII fusion (KLMA_90003_COPII_ERGL_sec_Ypt1p_Uso1p_bug1p_Bet3p_Bet5p_Trs20p_Trs23p_Trs31p_Trs33p_complex)
   H2O [cytoplasm] + GTP [cytoplasm] + KLMA 90003 OG M1 M8 COP coated [cytoplasm] -> H+ [cytoplasm] + phosphate [cytoplasm] + GDP [cytoplasm] + KLMA 90003 OG M1 M8[Golgi] [Golgi]

4871. KLMA 90003 OG M1 M9 ERAD misfold sec Kar2p complex (KLMA_90003_misfold_ERAD_sec_Kar2p_complex)
   10 H2O[endoplasmic reticulum] + 10 ATP [endoplasmic reticulum] + KLMA_90003_OG_M1_M9 [endoplasmic reticulum] -> 10 H+[endoplasmic reticulum] + 10 phosphate [endoplasmic reticulum] + 10 ADP [endoplasmic reticulum] + KLMA_90003_OG_M1_M9_misf [endoplasmic reticulum]

4872. KLMA_90003_OG_M1_M9_ER demanosylation_s_ERAD3A_sec_Mns1p_complex (KLMA_90003_ERAD3A_sec_Mns1p_complex)
   H2O[endoplasmic reticulum] + KLMA_90003_OG_M1_M9_misf_G1 [endoplasmic reticulum] -> D-mannose [endoplasmic reticulum] + KLMA_90003_OG_M1_M9_misf_G2 [endoplasmic reticulum]

4873. KLMA_90003_OG_M1_M9_ERNG_FL_NG_Htm1p_Pdi1P complex ER demanosylation (KLMA_90003_ERAD4A_sec_Mnl1p_Pdi1p_complex)
   H2O[endoplasmic reticulum] + KLMA_90003_OG_M1_M9_misf_G2 [endoplasmic reticulum] -> D-mannose [endoplasmic reticulum] + KLMA_90003_OG_M1_M9_misf_G3 [endoplasmic reticulum]

4874. KLMA 90003 OG M1 M9 cycle accumulation sec acc kar2p complex (KLMA_90003_cycle_accumulation_sec_acc_Kar2p_complex)
   100 H2O[endoplasmic reticulum] + 100 ATP [endoplasmic reticulum] + KLMA_90003_OG_M1_M9_misf2 [endoplasmic reticulum] -> 100 H+[endoplasmic reticulum] + 100 phosphate [endoplasmic reticulum] + 100 ADP [endoplasmic reticulum] + KLMA_90003_OG_M1_M9_misfolding_acc [endoplasmic reticulum]

4875. KLMA 90009 ERAD misfold sec Kar2p complex (KLMA_90009_misfold_ERAD_sec_Kar2p_complex)
   H2O[endoplasmic reticulum] + ATP [endoplasmic reticulum] + KLMA_90009 [endoplasmic reticulum] -> H+[endoplasmic reticulum] + phosphate [endoplasmic reticulum] + ADP [endoplasmic reticulum] + KLMA_90009_misf [endoplasmic reticulum]

4876. KLMA 90009 cycle accumulation sec acc kar2p complex (KLMA_90009_cycle_accumulation_sec_acc_Kar2p_complex)
   10 H2O[endoplasmic reticulum] + 10 ATP [endoplasmic reticulum] + KLMA_90009_misf2 [endoplasmic reticulum] -> 10 H+[endoplasmic reticulum] + 10 phosphate [endoplasmic reticulum] + 10 ADP [endoplasmic reticulum] + KLMA_90009_misfolding_acc [endoplasmic reticulum]